Path2Models BMID000000142087: Synthesis and degradation of ketone bodies
Organism: Bacillus thuringiensis serovar kurstaki str. HD73
3 reactions and 5 genes.
The model assigns no subsystems; reactions are grouped by the KEGG pathway of their KEGG reaction, so a group may be only a fragment of its pathway. Arrows are two-way because the pipeline did not curate directions.

1. Acetyl-CoA:acetyl-CoA C-acetyltransferase (MNXR341_i), EC 2.3.1.16, 2.3.1.9
   CoA + acetoacetyl-CoA(4-) ⇌ 2 acetyl-CoA(4-)  (intracellular)
   Genes: HD73_3901 or HD73_4309 or HD73_5751
   KEGG R00238

2. (S)-3-hydroxy-3-methylglutaryl-CoA acetoacetate-lyase (acetyl-CoA-forming) (MNXR2984_i), EC 4.1.3.4
   acetoacetate + acetyl-CoA(4-) ⇌ (3S)-3-hydroxy-3-methylglutaryl-CoA(5-)  (intracellular)
   Genes: HD73_3473
   KEGG R01360

3. (R)-3-Hydroxybutanoate:NAD+ oxidoreductase (MNXR943_i), EC 1.1.1.30
   (R)-3-hydroxybutanoate + NAD(+) ⇌ H(+) + NADH(2-) + acetoacetate  (intracellular)
   Genes: HD73_4316
   KEGG R01361